One subsystem of Roseibacterium-elongatum (paromita98/RECONSTRUCTION-OF-GENOME-SCALE-METABOLIC-MODEL), a genome-scale metabolic model of Roseicyclus elongatus: 6 reactions and 3 genes.

- UDP-N-acetylglucosamine + HMA -> UDP-3-O-(beta-hydroxymyristoyl)-N-acetylglucosamine + ACP in the cytosol. (R)-3-Hydroxytetradecanoly-[acyl-carrier-protein]:UDP-N-acetyl-glucosamine 3-O-(3-hydroxytetradecanoyl)transferase (EC 2.3.1.129), encoded by NZ_CP004372_1_2600964_2601746. KEGG R04567; MetaNetX MNXR105028.
- H2O + UDP-3-O-(beta-hydroxymyristoyl)-N-acetylglucosamine <-> Acetate + UDP-3-O-(beta-hydroxymyristoyl)-D-glucosamine in the cytosol. UDP-3-O-[(3R)-3-hydroxymyristoyl]-N-acetylglucosamine amidohydrolase (EC 3.5.1.108), encoded by NZ_CP004372_1_3288502_3287651. KEGG R04587; MetaNetX MNXR105110.
- UDP-3-O-(beta-hydroxymyristoyl)-D-glucosamine + HMA -> H+ + UDP-2,3-bis(3-hydroxytetradecanoyl)glucosamine + ACP in the cytosol. (3R)-3-hydroxymyristoyl-[acyl-carrier protein]:UDP-3-O-[(3R)-3-hydroxymyristoyl]-alpha-D-glucosamine N-acetyltransferase (EC 2.3.1.191), no gene assigned. KEGG R04550; MetaNetX MNXR105007.
- H2O + UDP-2,3-bis(3-hydroxytetradecanoyl)glucosamine -> 2 H+ + UMP + Lipid X in the cytosol. UDP-2,3-bis[(3R)-3-hydroxymyristoyl]-alpha-D-glucosamine 2,3-bis[(3R)-3-hydroxymyristoyl]-beta-D-glucosaminyl 1-phosphate phosphohydrolase (EC 3.6.1.54), no gene assigned. KEGG R04549; MetaNetX MNXR105170.
- UDP-2,3-bis(3-hydroxytetradecanoyl)glucosamine + Lipid X <-> UDP + Lipid A disaccharide in the cytosol. UDP-2,3-bis(3-hydroxytetradecanoyl)glucosamine:2,3-bis-(3-hydroxytetradecanoyl)-alpha-D-glucosaminyl-1-phosphate 2,3-bis(3-hydroxytetradecanoyl)-glucosaminyltransferase (EC 2.4.1.182), no gene assigned. KEGG R04606; MetaNetX MNXR101119.
- ATP + Lipid A disaccharide -> H+ + ADP + Lipid IV(A) in the cytosol. ATP:2,3,2',3'-tetrakis(3-hydroxytetradecanoyl)-D-glucosaminyl-beta-D-1,6-glucosaminyl-alpha-phosphate 4-O'-phosphotransferase (EC 2.7.1.130), encoded by NZ_CP004372_1_840692_841669. KEGG R04657; MetaNetX MNXR104762.

Genes: NZ_CP004372_1_3288502_3287651, NZ_CP004372_1_840692_841669, NZ_CP004372_1_2600964_2601746

Subsystem: lipid IVA biosynthesis